# Acetate Metabolism (PW363905)

Organism: Escherichia coli IAI39
Category: Metabolic
Propagated by homology from PW002090

## Summary
The acetate biosynthesis starts with acetyl-CoA reacting with phosphate through a phosphate acetyltransferase resulting in the release of a coenzyme A and an acetyl phosphate. The latter compound in turn reacts with ADP through an acetate kinase resulting in the release of an ATP and an acetate. The acetate reacts with ATP and coenzyme A through an acetyl-CoA synthase resulting in the release of a diphosphate, an AMP and an acetyl-CoA. Acetyl-CoA can be biosynthesized by acetoacetate reacting with an acetyl-CoA through an acetoacetyl-CoA transferase resulting in the release of an acetate and an acetoacetyl-CoA. The acetoacetyl-CoA reacts with an acetyl-CoA acetyltransferase resulting in the release of an coenzyme A and 2 acetyl-CoA